Valine, leucine and isoleucine degradation in Lactiplantibacillus plantarum
Subsystem of Lactobacillus plantarum strain LY-78 (Tjmoutinho/Lactobacillus), a genome-scale metabolic model of Lactiplantibacillus plantarum. It holds 3 reactions and 1 gene.
The model file names no subsystems; reactions are grouped by the subsystem or pathway that their identifiers have in BiGG, VMH, KEGG or MetaCyc, so a group may be only a fragment of its pathway.

reaction | equation | compartment | EC | gene rule | PMID
L-Isoleucine:2-oxoglutarate aminotransferase | 2-Oxoglutarate + L-Isoleucine ⇌ L-Glutamate + 3MOP | cytosol | 2.6.1.42 | 1590_._293_._peg_._2891 | -
L-Valine:2-oxoglutarate aminotransferase | 2-Oxoglutarate + L-Valine ⇌ L-Glutamate + 3-Methyl-2-oxobutanoate | cytosol | 2.6.1.42, 2.6.1.6 | 1590_._293_._peg_._2891 | -
L-Leucine:2-oxoglutarate aminotransferase | 2-Oxoglutarate + L-Leucine ⇌ L-Glutamate + 4MOP | cytosol | 2.6.1.42, 2.6.1.6, 2.6.1.67 | 1590_._293_._peg_._2891 | -